AGORA2 Bacillus cereus HD73: Glycolysis/gluconeogenesis
Organism: Bacillus cereus HD73
36 reactions and 64 genes.

1. 6-phospho-beta-glucosidase, EC 3.2.1.86
   H2O + Salicin 6-phosphate → 2-(Hydroxymethyl)phenol + D-Glucose 6-phosphate  (cytosol)
   Genes: IG1_RS22740 or WP_000145762.1

2. alpha-D-Glucose 6-phosphate ketol-isomerase, EC 5.3.1.9
   D-Glucose 6-phosphate ⇌ beta-D-glucose 6-phosphate  (cytosol)
   Genes: IG1_RS26500 or WP_000103658.1

3. beta-D-Glucose 6-phosphate ketol-isomerase, EC 5.3.1.9
   beta-D-glucose 6-phosphate ⇌ D-Fructose 6-phosphate  (cytosol)
   Genes: WP_000103658.1 or IG1_RS26500

4. Phosphofructokinase, EC 2.7.1.11
   ATP + D-Fructose 6-phosphate → ADP + D-Fructose 1,6-bisphosphate + H+  (cytosol)
   Genes: 1053200.3.296_22.peg

5. Fructose-Bisphosphate Aldolase, EC 4.1.2.13
   D-Fructose 1,6-bisphosphate ⇌ Dihydroxyacetone phosphate + Glyceraldehyde 3-phosphate  (cytosol)
   Genes: 1053200.3.4416_5.peg

6. Triose-Phosphate Isomerase, EC 5.3.1.1
   Dihydroxyacetone phosphate ⇌ Glyceraldehyde 3-phosphate  (cytosol)
   Genes: 1053200.3.5015_45.peg

7. glyceraldehyde-3-phosphate dehydrogenase (NADP+) irreversible
   Glyceraldehyde 3-phosphate + H2O + NADP+ → 3-Phospho-D-glycerate + 2 H+ + NADPH  (cytosol)
   Genes: IG1_RS15810 or IG1_RS04460

8. Phosphoglycerate Kinase, EC 2.7.2.3
   3-Phospho-D-glycerate + ATP ⇌ 3-Phospho-D-glyceroyl phosphate + ADP  (cytosol)
   Genes: 1053200.3.5014_30.peg

9. Diphosphoglyceromutase, EC 5.4.2.4
   3-Phospho-D-glyceroyl phosphate ⇌ 2,3-bisphosphonato-D-glycerate(5-) + H+  (cytosol)
   Genes: IG1_RS03215

10. Glyceraldehyde-3-Phosphate Dehydrogenase, EC 1.2.1.12, 1.2.1.59
   Glyceraldehyde 3-phosphate + NAD+ + phosphate ⇌ 3-Phospho-D-glyceroyl phosphate + H+ + NADH  (cytosol)

11. D-Glyceraldehyde-3-phosphate:NADP+ oxidoreductase(phosphorylating), EC 1.2.1.13, 1.2.1.59
   Glyceraldehyde 3-phosphate + NADP+ + phosphate ⇌ 3-Phospho-D-glyceroyl phosphate + H+ + NADPH  (cytosol)
   Genes: 1053200.3.313_15.peg or 1053200.3.3176_12.peg or 1053200.3.863_12.peg

12. Phosphoglycerate Mutase, EC 5.4.2.1, 5.4.2.11, 5.4.2.12
   D-Glycerate 2-phosphate ⇌ 3-Phospho-D-glycerate  (cytosol)
   Genes: 1053200.3.3646_33.peg or 1053200.3.5016_34.peg

13. Fructose-Bisphosphatase, EC 3.1.3.11
   D-Fructose 1,6-bisphosphate + H2O → D-Fructose 6-phosphate + phosphate  (cytosol)
   Genes: 1053200.3.4418_10.peg or 1053200.3.5153_10.peg

14. Glucose-6-Phosphate Isomerase, EC 5.3.1.9
   D-Glucose 6-phosphate ⇌ D-Fructose 6-phosphate  (cytosol)
   Genes: 1053200.3.5297_27.peg

15. Phosphoglucomutase, EC 5.4.2.2, 5.4.2.5, 5.4.2.8
   D-Glucose 1-phosphate ⇌ D-Glucose 6-phosphate  (cytosol)
   Genes: WP_001104221.1

16. Salicin 6 phosphate glucohydrolase, EC 3.2.1.86
   H2O + Salicin 6-phosphate → 2-(Hydroxymethyl)phenol + beta-D-glucose 6-phosphate  (cytosol)
   Genes: (IG1_RS22740 or WP_000145762.1) or (WP_000145762.1 or IG1_RS22740)

17. Arbutin 6-phosphate glucohydrolase, EC 3.2.1.86
   Arbutin 6-phosphate + H2O → D-Glucose 6-phosphate + Hydroquinone  (cytosol)
   Genes: WP_000145762.1 or IG1_RS22740

18. Arbutin 6-phosphate glucohydrolase, EC 3.2.1.86
   Arbutin 6-phosphate + H2O → beta-D-glucose 6-phosphate + Hydroquinone  (cytosol)
   Genes: (WP_000145762.1 or IG1_RS22740) or (WP_000145762.1 or IG1_RS22740)

19. alcohol dehydrogenase (ethanol), EC 1.1.1.1, 1.1.1.71
   Ethanol + NAD+ ⇌ Acetaldehyde + H+ + NADH  (cytosol)
   Genes: (IG1_RS17300 or IG1_RS09210 or WP_000645260.1 or IG1_RS02690 or WP_000901744.1 or WP_000644549.1 or WP_001158668.1) or (WP_000901744.1 or WP_000645260.1 or IG1_RS09210 or IG1_RS02690 or IG1_RS17300 or WP_001158668.1 or WP_000644549.1)

20. Aldehyde Dehydrogenase (Acetaldehyde, NAD), EC 1.2.1.3, 1.2.1.5
   Acetaldehyde + H2O + NAD+ → Acetate + 2 H+ + NADH  (cytosol)
   Genes: IG1_RS13190 or WP_000028382.1 or IG1_RS06935 or WP_000716458.1

21. Acetyl Coenzyme A Synthetase, EC 6.2.1.1
   Acetate + ATP + CoA → Acetyl-CoA + AMP + Diphosphate  (cytosol)
   Genes: IG1_RS01260

22. pyruvate dehydrogenase (dihydrolipoamide) reversible, EC 2.3.1.12
   S-Acetyldihydrolipoamide + CoA ⇌ Acetyl-CoA + dihydrolipoamide  (cytosol)
   Genes: IG1_RS04815 or IG1_RS20745

23. pyruvate dehydrogenase (dihydrolipoamide dehydrogenase), EC 1.8.1.4
   dihydrolipoamide + NAD+ → H+ + lipoamide + NADH  (cytosol)
   Genes: IG1_RS03755 or IG1_RS04820 or IG1_RS20750

24. Thiamin diphosphate carboxylase
   Acetaldehyde + Thiamine diphosphate ⇌ Hydroxy ethyl Thiamin diphosphate  (cytosol)
   Genes: IG1_RS18255 or IG1_RS18255

25. aldehyde dehydrogenase D glyceraldehyde NAD
   D-Glyceraldehyde + H2O + NAD+ → D-glycerate + 2 H+ + NADH  (cytosol)
   Genes: IG1_RS06935 or WP_000028382.1 or IG1_RS13190 or WP_000716458.1

26. 6-phospho-beta-glucosidase, EC 3.2.1.86
   6-Phospho-beta-D-glucosyl-(1,4)-D-glucose + H2O → D-Glucose 6-phosphate + D-glucose  (cytosol)
   Genes: (WP_000145762.1 or IG1_RS22740) or (WP_000145762.1 or IG1_RS22740)

27. Hexokinase (D-Glucose:ATP), EC 2.7.1.1, 2.7.1.2
   ATP + D-glucose → ADP + D-Glucose 6-phosphate + H+  (cytosol)
   Genes: WP_000391701.1 or IG1_RS03235

28. Enolase, EC 4.2.1.11
   D-Glycerate 2-phosphate ⇌ H2O + Phosphoenolpyruvate  (cytosol)
   Genes: 1053200.3.5017_3.peg

29. Pyruvate Kinase, EC 2.7.1.40
   ADP + H+ + Phosphoenolpyruvate → ATP + Pyruvate  (cytosol)
   Genes: 1053200.3.1600_36.peg or 1053200.3.297_36.peg

30. L-Lactate Dehydrogenase, EC 1.1.1.27
   L-lactate + NAD+ ⇌ H+ + NADH + Pyruvate  (cytosol)
   Genes: (IG1_RS10365 or IG1_RS25640 or IG1_RS00130 or WP_000715351.1 or WP_000715321.1 or WP_000820650.1) or (IG1_RS00130 or IG1_RS25640 or IG1_RS10365 or WP_000820650.1 or WP_000715321.1 or WP_000715351.1)

31. phosphoenolpyruvate synthase, EC 2.7.9.2
   ATP + H2O + Pyruvate → AMP + 2 H+ + Phosphoenolpyruvate + phosphate  (cytosol)
   Genes: IG1_RS19065 or WP_000094215.1

32. fructose-1-phosphate kinase, EC 2.7.1.56
   ATP + D-Fructose 1-phosphate → ADP + D-Fructose 1,6-bisphosphate + H+  (cytosol)
   Genes: (WP_000640829.1 or IG1_RS06070) and unknown gene

33. glucose-1-phosphate adenylyltransferase, EC 2.7.7.27
   ATP + D-Glucose 1-phosphate + H+ → ADP alpha-D-glucoside(2-) + Diphosphate  (cytosol)
   Genes: (WP_000504161.1 or WP_000057606.1 or IG1_RS00150) and IG1_RS00155

34. ATPD-glucose 6-phosphotransferase, EC 2.7.1.1
   ATP + beta D-glucose → ADP + beta-D-glucose 6-phosphate + H+  (cytosol)
   Genes: WP_000391701.1 or IG1_RS03235

35. 3-Phospho-D-erythronate hydro-lyase
   3-Phospho-D-erythronate ⇌ H2O + Phosphoenol-4-deoxy-3-tetrulosonate  (cytosol)
   Genes: WP_000403265.1 or IG1_RS00245

36. Phosphofructokinase, EC 2.7.1.11
   ATP + D-Tagatose 6-phosphate → ADP + H+ + D-Tagatose 1,6-biphosphate  (cytosol)
   Genes: (unknown gene and (IG1_RS06070 or WP_000640829.1)) or IG1_RS01590 or (IG1_RS30095 or WP_000148218.1 or IG1_RS30090) or WP_002101614.1